Cardiolipin Biosynthesis CL(14:1(9Z)/16:1(9Z)/16:1(9Z)/22:1(11Z)) (PW011209)

Organism: Saccharomyces cerevisiae S288C
Source: YMDB

Reactions of these enzymes among the pathway's metabolites:
1. PA(14:1(9Z)/16:1(9Z)) + Hydrogen Ion + Cytidine triphosphate => Pyrophosphate + CDP-DG(14:1(9Z)/16:1(9Z)); enzyme: Phosphatidate cytidylyltransferase (CDS1), Phosphatidate cytidylyltransferase, mitochondrial (TAM41)
2. CDP-DG(14:1(9Z)/16:1(9Z)) + Glycerol 3-phosphate => PGP(14:1(9Z)/16:1(9Z)) + Hydrogen Ion + Cytidine monophosphate; enzyme: CDP-diacylglycerol--glycerol-3-phosphate 3-phosphatidyltransferase (PGS1)
3. PGP(14:1(9Z)/16:1(9Z)) + Water => Phosphate + PG(14:1(9Z)/16:1(9Z)); enzyme: Phosphatidylglycerophosphatase GEP4, mitochondrial (GEP4)
4. PG(14:1(9Z)/16:1(9Z)) + CDP-DG(16:0/16:0) => Cytidine monophosphate + Hydrogen Ion + CL(14:1(9Z)/16:1(9Z)/16:1(9Z)/22:1(11Z)); enzyme: Cardiolipin synthase (CRD1)
5. CL(14:1(9Z)/16:1(9Z)/16:1(9Z)/22:1(11Z)) => 1-MLCL(0:0/16:0/16:0/16:0); enzyme: Cld1p (N1P9W4)
6. 2-MLCL(16:0/16:0/16:0/0:0) => CL(14:1(9Z)/16:1(9Z)/16:1(9Z)/22:1(11Z)); enzyme: Taz1p (N1NWI7)

Proteins:
Probable 1-acyl-sn-glycerol-3-phosphate acyltransferase (SLC1, YDL052C, P33333); Glycerol-3-phosphate O-acyltransferase 1 (GPT1, YBL011W, P32784); Glycerol-3-phosphate O-acyltransferase 2 (GPT2, YKR067W, P36148); Lysophospholipid acyltransferase (ALE1, YOR175C, Q08548); CDP-diacylglycerol--glycerol-3-phosphate 3-phosphatidyltransferase (PGS1, YCL004W, P25578); Phosphatidate cytidylyltransferase (CDS1, YBR029C, P38221); Cardiolipin synthase (CRD1, YDL142C, Q07560); Lipase 5 (TGL5, YOR081C, Q12043); Lipase 4 (TGL4, YKR089C, P36165); Phosphatidylglycerophosphatase GEP4, mitochondrial (GEP4, YHR100C, P38812); Taz1p (N1NWI7); Cld1p (N1P9W4); Mitochondrial distribution and morphology protein 35 (MDM35, YKL053C-A, O60200); Mitochondrial distribution and morphology protein 10 (MDM10, YAL010C, P18409); Maintenance of mitochondrial morphology protein 1 (MMM1, YLL006W, P41800); Mitochondrial distribution and morphology protein 34 (MDM34, YGL219C, P53083); Phosphatidate cytidylyltransferase, mitochondrial (TAM41, YGR046W, P53230); Protein UPS1, mitochondrial (UPS1, YLR193C, Q05776); Lysophosphatidic acid:oleoyl-CoA acyltransferase 1 (LOA1, YPR139C, Q06508); Mitochondrial distribution and morphology protein 12 (MDM12, YOL009C, Q92328)

Metabolites:
Coenzyme A; Glycerol 3-phosphate; Pyrophosphate; LPA(16:0/0:0); Cytidine triphosphate; Palmityl-CoA; Dihydroxyacetone phosphate; Cytidine monophosphate; NADPH; NADP; hexadec-2-enoyl-CoA; palmitoyl-CoA; hydron; water; phosphate; PA(16:0/16:1(9Z)); CL(14:1(9Z)/16:1(9Z)/16:1(9Z)/22:1(11Z)); 1-MLCL(0:0/16:0/16:0/16:0); 2-MLCL(16:0/16:0/16:0/0:0); CDP-DG(14:1(9Z)/16:1(9Z)); CDP-DG(16:0/16:0); PA(14:1(9Z)/16:1(9Z)); PGP(14:1(9Z)/16:1(9Z)); PG(14:1(9Z)/16:1(9Z)); Glycerone phosphate